Ascorbate and aldarate metabolism in an organism or community that the file does not name
Subsystem of S27_minglc_871_04-11-2021 (andreas-wagner-uzh/community-assembly-2022), a genome-scale metabolic model of an organism or community that the file does not name. It holds 5 reactions.
The model file names no subsystems; reactions are grouped by the subsystem or pathway that their identifiers have in BiGG, VMH, KEGG or MetaCyc, so a group may be only a fragment of its pathway.

- L-Arabinonate ⇌ H2O + 2-Dehydro-3-deoxy-L-pentonate in the cytosol. L-Arabinonate hydro-lyase, no gene assigned.
- galctn-L → H2O + L-Galactono-1,4-lactone in the cytosol. rxn07495, no gene assigned.
- Pyruvate + glyclt ⇌ H2O + (4S)-5-Hydroxy-2,4-dioxopentanoate in the cytosol. rxn05974, no gene assigned.
- O2 + 2 L-Ascorbate → 2 H2O + 2 Dehydroascorbate in the cytosol. L-Ascorbate:oxygen oxidoreductase, no gene assigned.
- H2O + Glucurone ⇌ glcur in the cytosol. D-Glucuronolactone lactonohydrolase, no gene assigned.